One subsystem of Lactobacillus paracasei subsp. paracasei Lpp189 (Tjmoutinho/Lactobacillus), a genome-scale metabolic model of Lacticaseibacillus paracasei subsp. paracasei Lpp189: 10 reactions and 13 genes.
The model file names no subsystems; reactions are grouped by the subsystem or pathway that their identifiers have in BiGG, VMH, KEGG or MetaCyc, so a group may be only a fragment of its pathway.

reaction | equation | compartment | EC | gene rule | PMID
N-Acetyl-D-glucosamine 1-phosphate 1,6-phosphomutase | N-Acetyl-D-glucosamine 6-phosphate <-> N-Acetyl-D-glucosamine1-phosphate | cytosol | 5.4.2.3 | 1256203_._3_._peg_._1141 or 1256203_._3_._peg_._1297 | -
UTP:N-acetyl-alpha-D-glucosamine-1-phosphate uridylyltransferase | UTP + N-Acetyl-D-glucosamine1-phosphate <-> PPi + UDP-N-acetylglucosamine | cytosol | 2.7.7.23 | (1256203_._3_._peg_._816 and 1256203_._3_._peg_._816) or 1256203_._3_._peg_._2566 | -
UDP-N-acetyl-D-glucosamine 4-epimerase | UDP-N-acetylglucosamine <-> UDP-N-acetyl-D-galactosamine | cytosol | 5.1.3.2, 5.1.3.7 | 1256203_._3_._peg_._2548 or 1256203_._3_._peg_._637 | -
Phosphoenolpyruvate:UDP-N-acetyl-D-glucosamine 1-carboxyvinyl-transferase | UDP-N-acetylglucosamine + Phosphoenolpyruvate <-> Phosphate + UDP-N-acetylglucosamine enolpyruvate | cytosol | 2.5.1.7 | 1256203_._3_._peg_._800 | -
UDP-N-acetylmuramate:NADP+ oxidoreductase | NADP + UDP-MurNAc <-> NADPH + H+ + UDP-N-acetylglucosamine enolpyruvate | cytosol | 1.1.1.158, 1.3.1.98 | 1256203_._3_._peg_._2478 | -
UDP-N-acetyl-D-glucosamine 2-epimerase | UDP-N-acetylglucosamine -> UDP-N-acetyl-D-mannosamine | cytosol | 5.1.3.14 | - | -
N-Acetyl-D-glucosamine-6-phosphate amidohydrolase | H2O + N-Acetyl-D-glucosamine 6-phosphate <-> Acetate + D-Glucosamine phosphate | cytosol | 3.5.1.25 | 1256203_._3_._peg_._1426 or 1256203_._3_._peg_._1687 | -
D-Glucosamine 1-phosphate 1,6-phosphomutase | D-Glucosamine1-phosphate <-> D-Glucosamine phosphate | cytosol | 5.4.2.10 | 1256203_._3_._peg_._1378 or 1256203_._3_._peg_._1513 | -
Acetyl-CoA:D-glucosamine-1-phosphate N-acetyltransferase | Acetyl-CoA + D-Glucosamine1-phosphate -> CoA + H+ + N-Acetyl-D-glucosamine1-phosphate | cytosol | 2.3.1.157 | 1256203_._3_._peg_._816 and 1256203_._3_._peg_._816 | -
ATP:D-galacturonate 1-phosphotransferase | ATP + D-Galacturonate <-> ADP + H+ + D-Galacturonate 1-phosphate | cytosol | 2.7.1.44 | 1256203_._3_._peg_._2165 | -

Subsystem: Amino sugar and nucleotide sugar metabolism